One subsystem of SRR9205753.asm1 (Gibbons-Lab/2021_microbiome_course_data), a genome-scale metabolic model of an organism or community that the file does not name: 7 reactions and 6 genes.
The model file names no subsystems; reactions are grouped by the subsystem or pathway that their identifiers have in BiGG, VMH, KEGG or MetaCyc, so a group may be only a fragment of its pathway.

- 4-Aminobutanoate [periplasm] + ATP [cytosol] + H2O [cytosol] => 4-Aminobutanoate [cytosol] + ADP [cytosol] + H+ [cytosol] + Phosphate [cytosol]. GABA transport via ABC system  periplasm, encoded by k141_81_11.
- L-alanine-L-glutamate [periplasm] + ATP [cytosol] + H2O [cytosol] => L-alanine-L-glutamate [cytosol] + ADP [cytosol] + H+ [cytosol] + Phosphate [cytosol]. L Alaninylglutamate  LalaLglu  transport via ABC system  periplasm, encoded by k141_117_20.
- ATP [cytosol] + L-Carnosine [periplasm] + H2O [cytosol] => ADP [cytosol] + L-Carnosine [cytosol] + H+ [cytosol] + Phosphate [cytosol]. Carnosine transport via ABC system  periplasm, encoded by k141_117_20.
- ATP [cytosol] + H2O [cytosol] + Phenylacetaldehyde [periplasm] => ADP [cytosol] + H+ [cytosol] + Phenylacetaldehyde [cytosol] + Phosphate [cytosol]. Phenylacetaldehyde transport via ABC system  periplasm, encoded by k141_124_45.
- ATP [cytosol] + H2O [cytosol] + Phenethylamine [periplasm] => ADP [cytosol] + H+ [cytosol] + Phenethylamine [cytosol] + Phosphate [cytosol]. Phenyl ethylamine transport via ABC system  periplasm, encoded by k141_124_45.
- ATP [cytosol] + H2O [cytosol] + Siroheme [periplasm] => ADP [cytosol] + H+ [cytosol] + Phosphate [cytosol] + Siroheme [cytosol]. Siroheme transport via ABC system  periplasm to cytosol, encoded by k141_102_311 and k141_113_319.
- ATP [cytosol] + H2O [cytosol] + Urea [periplasm] => ADP [cytosol] + H+ [cytosol] + Phosphate [cytosol] + Urea [cytosol]. Urea transport via ABC system (periplasm), encoded by k141_33_13.

Genes: k141_81_11, k141_117_20, k141_124_45, k141_102_311, k141_113_319, k141_33_13

Subsystem: Transport, ABC system